One subsystem of AGORA2 Pseudomonas putida H8234, a genome-scale metabolic model of Pseudomonas putida H8234, version 2.01: 10 reactions and 22 genes.
Reactions are grouped by the subsystem they have in other AGORA2 strains.

1. Acetyl Coenzyme A C-Acetyltransferase, EC 2.3.1.9
   2 Acetyl-CoA <-> Acetoacetyl-CoA + CoA  (cytoplasm)
   Genes: L483_RS14050 or L483_RS14070 or L483_RS08760 or L483_RS03020 or L483_RS19655 or L483_RS07850 or L483_RS08920 or L483_RS19260 or L483_RS03020 or L483_RS08760 or L483_RS08920 or L483_RS19260 or L483_RS07850 or L483_RS27145 or L483_RS14000 or L483_RS14070 or L483_RS14050

2. anthranilate synthase, EC 4.1.3.27
   chorismate + L-glutamine -> anthranilate + L-glutamate + H+ + Pyruvate  (cytoplasm)
   Genes: 1331671.3.421_1.peg or 1331671.3.424_2.peg

3. anthranilate phosphoribosyltransferase, EC 2.4.2.18
   anthranilate + 5-Phospho-alpha-D-ribose 1-diphosphate -> Diphosphate + N-(5-Phospho-D-ribosyl)anthranilate  (cytoplasm)
   Genes: 1331671.3.425_5.peg

4. phosphoribosylanthranilate isomerase, EC 5.3.1.24
   N-(5-Phospho-D-ribosyl)anthranilate <-> 1-(2-Carboxyphenylamino)-1-deoxy-D-ribulose 5-phosphate  (cytoplasm)
   Genes: 1331671.3.1430_6.peg

5. indole-3-glycerol-phosphate synthase, EC 4.1.1.48
   1-(2-Carboxyphenylamino)-1-deoxy-D-ribulose 5-phosphate + H+ -> C-(3-Indolyl)-glycerol 3-phosphate + CO2 + H2O  (cytoplasm)
   Genes: 1331671.3.426_9.peg

6. tryptophan synthase (indoleglycerol phosphate), EC 4.2.1.20
   C-(3-Indolyl)-glycerol 3-phosphate + L-serine -> Glyceraldehyde 3-phosphate + H2O + L-tryptophan  (cytoplasm)
   Genes: 1331671.3.10_10.peg or 1331671.3.11_11.peg

7. (1S,2R)-1-C-(indol-3-yl)glycerol 3-phosphate, EC 4.2.1.20
   C-(3-Indolyl)-glycerol 3-phosphate <-> Glyceraldehyde 3-phosphate + Indole  (cytoplasm)
   Genes: L483_RS00055 and L483_RS00050

8. tryptophan synthase (indole), EC 4.2.1.122, 4.2.1.20
   Indole + L-serine -> H2O + L-tryptophan  (cytoplasm)
   Genes: L483_RS00055 and L483_RS00050

9. L-Tryptophan Decarboxy-Lyase, EC 4.1.1.28
   H+ + L-tryptophan -> CO2 + Tryptamine  (cytoplasm)
   Genes: L483_RS09915

10. anthranilate synthase 2, EC 4.1.3.27
   chorismate + Ammonium -> anthranilate + H2O + H+ + Pyruvate  (cytoplasm)
   Genes: L483_RS02110 and L483_RS02100

Genes: L483_RS14050, L483_RS14070, L483_RS08760, L483_RS03020, L483_RS19655, L483_RS07850, L483_RS08920, L483_RS19260, L483_RS27145, L483_RS14000, 1331671.3.425_5.peg, 1331671.3.421_1.peg, 1331671.3.424_2.peg, L483_RS02110, L483_RS02100, 1331671.3.426_9.peg, L483_RS09915, 1331671.3.1430_6.peg, 1331671.3.10_10.peg, 1331671.3.11_11.peg, L483_RS00055, L483_RS00050

Subsystem: Tryptophan metabolism